One subsystem of Model Exported from COBRA Toolbox (aitorres2/Analysis-of-Metabolic-Interactions-in-a-Synthetic-Consortium-Including-Butyrogenic-Gut-Microbes), a genome-scale metabolic model of Lacticaseibacillus paracasei: 4 reactions and 1 gene.

reaction | equation | compartment | EC | gene rule | PMID
Ribonucleoside-triphosphate reductase (ATP) (flavodoxin) | ATP + Flavodoxin (reduced) - obsolete -> DATP + Flavodoxin (oxidized) - obsolete + H2O | cytosol | - | gnl_extdb_pgaptmp_000143 | -
Ribonucleoside-triphosphate reductase (GTP) (flavodoxin) | Flavodoxin (reduced) - obsolete + GTP -> DGTP + Flavodoxin (oxidized) - obsolete + H2O | cytosol | - | gnl_extdb_pgaptmp_000143 | -
Ribonucleoside-triphosphate reductase (CTP) (flavodoxin) | CTP + Flavodoxin (reduced) - obsolete -> DCTP + Flavodoxin (oxidized) - obsolete + H2O | cytosol | - | gnl_extdb_pgaptmp_000143 | -
Ribonucleoside-triphosphate reductase (UTP) (flavodoxin) | Flavodoxin (reduced) - obsolete + UTP -> DUTP + Flavodoxin (oxidized) - obsolete + H2O | cytosol | - | gnl_extdb_pgaptmp_000143 | -

Subsystem: nucleotide salvage pathway